AGORA2 Yersinia pseudotuberculosis YPIII: ROS detoxification
Organism: Yersinia pseudotuberculosis YPIII
3 reactions and 6 genes.

reaction | equation | compartment | EC | gene rule | PMID
Superoxide Dismutase | 2 H+ + 2 superoxide -> Hydrogen peroxide + O2 | cytosol | 1.15.1.1 | g.1842.peg.3013 or g.1842.peg.1696 or g.1842.peg.3222 | -
hydrogen peroxide reductase (thioredoxin) | Hydrogen peroxide + Reduced thioredoxin -> 2 H2O + Oxidized thioredoxin | cytosol | 1.11.1.7 | g.1842.peg.3158 | -
Hydrogen-Peroxide:Hydrogen-Peroxide Oxidoreductase Ec:1.11.1.6 | 2 Hydrogen peroxide -> 2 H2O + O2 | cytosol | 1.11.1.6 | (g.1842.peg.2560 or g.1842.peg.2034) or (g.1842.peg.2034 or g.1842.peg.2560) | -

Genes: g.1842.peg.3013, g.1842.peg.1696, g.1842.peg.3222, g.1842.peg.3158, g.1842.peg.2560, g.1842.peg.2034